A KEGG organism pathway
Organism: Nonlabens sp. MIC269 (Prokaryotes > Bacteria > Bacteroidota > Nonlabens)
Genes are placed on KEGG's reference pathway by orthology. The organism may not use every step.

Reaction sequence 1
1. L-Ornithine <=> L-Glutamate 5-semialdehyde. L-Ornithine + 2-Oxoglutarate <=> L-Glutamate 5-semialdehyde + L-Glutamate (R00667, EC 2.6.1.13). Catalysed by ornithine--oxo-acid transaminase: rocD (AAT17_10175).
2. L-Glutamate 5-semialdehyde <=> (S)-1-Pyrroline-5-carboxylate. L-Glutamate 5-semialdehyde <=> (S)-1-Pyrroline-5-carboxylate + H2O (R03314). Non-enzymatic.
3. (S)-1-Pyrroline-5-carboxylate <=> L-Proline. L-Proline + NAD+ <=> (S)-1-Pyrroline-5-carboxylate + NADH + H+ (R01248, EC 1.5.1.2). Catalysed by pyrroline-5-carboxylate reductase: AAT17_09455. Alternatively: L-Proline + NADP+ <=> (S)-1-Pyrroline-5-carboxylate + NADPH + H+ (R01251, EC 1.5.1.2). Catalysed by pyrroline-5-carboxylate reductase: AAT17_09455.
4. L-Proline => (S)-1-Pyrroline-5-carboxylate. L-Proline + Quinone <=> (S)-1-Pyrroline-5-carboxylate + Hydroquinone (R01253, EC 1.5.5.2). Catalysed by proline dehydrogenase: AAT17_00230.

Further reactions
L-Arginine => Agmatine. L-Arginine <=> Agmatine + CO2 (R00566, EC 4.1.1.19). Catalysed by arginine decarboxylase: AAT17_04640.
N4-Acetylaminobutanal => 4-Acetamidobutanoate. N4-Acetylaminobutanal + NAD+ + H2O <=> 4-Acetamidobutanoate + NADH + H+ (R05050, EC 1.2.1.3). Catalysed by aldehyde dehydrogenase (NAD+): AAT17_00485, AAT17_04780.
L-Glutamate 5-semialdehyde => L-Glutamate. L-Glutamate 5-semialdehyde + NADP+ + H2O <=> L-Glutamate + NADPH + H+ (R13148, EC 1.2.1.88). Catalysed by 1-pyrroline-5-carboxylate dehydrogenase: AAT17_05245.
4-Guanidinobutanamide => 4-Guanidinobutanoate. 4-Guanidinobutanamide + H2O <=> 4-Guanidinobutanoate + Ammonia (R03180, EC 3.5.1.4). Catalysed by amidase: AAT17_10455.
4-Aminobutyraldehyde => 4-Aminobutanoate. 4-Aminobutyraldehyde + NADP+ + H2O <=> 4-Aminobutanoate + NADPH + H+ (R01986, EC 1.2.1.3). Catalysed by aldehyde dehydrogenase (NAD+): AAT17_00485, AAT17_04780.
4-Aminobutyraldehyde => 4-Aminobutanoate. 4-Aminobutyraldehyde + NAD+ + H2O <=> 4-Aminobutanoate + NADH + H+ (R02549, EC 1.2.1.3). Catalysed by aldehyde dehydrogenase (NAD+): AAT17_00485, AAT17_04780.
Putrescine => N-Acetylputrescine. Acetyl-CoA + Putrescine <=> CoA + N-Acetylputrescine (R01154, EC 2.3.1.57). Catalysed by diamine N-acetyltransferase: AAT17_00200.
N1-(3-Aminopropyl)agmatine => Urea + Spermidine. N1-(3-Aminopropyl)agmatine + H2O <=> Spermidine + Urea (R10347, EC 3.5.3.24). Catalysed by N1-aminopropylagmatine ureohydrolase: AAT17_04635.
L-Glutamate 5-semialdehyde => L-Glutamate. L-Glutamate 5-semialdehyde + NAD+ + H2O <=> L-Glutamate + NADH + H+ (R00245, EC 1.2.1.88). Catalysed by 1-pyrroline-5-carboxylate dehydrogenase: AAT17_05245.
(S)-1-Pyrroline-5-carboxylate => L-Glutamate. (S)-1-Pyrroline-5-carboxylate + NAD+ + 2 H2O <=> L-Glutamate + NADH + H+ (R00707, EC 1.2.1.88). Catalysed by 1-pyrroline-5-carboxylate dehydrogenase: AAT17_05245.
L-1-Pyrroline-3-hydroxy-5-carboxylate => Hydroxyproline. Hydroxyproline + NAD+ <=> L-1-Pyrroline-3-hydroxy-5-carboxylate + NADH + H+ (R03291, EC 1.5.1.2). Catalysed by pyrroline-5-carboxylate reductase: AAT17_09455.
L-1-Pyrroline-3-hydroxy-5-carboxylate => Hydroxyproline. Hydroxyproline + NADP+ <=> L-1-Pyrroline-3-hydroxy-5-carboxylate + NADPH + H+ (R03293, EC 1.5.1.2). Catalysed by pyrroline-5-carboxylate reductase: AAT17_09455.
L-4-Hydroxyglutamate semialdehyde => L-erythro-4-Hydroxyglutamate. L-erythro-4-Hydroxyglutamate + NADH + H+ <=> L-4-Hydroxyglutamate semialdehyde + NAD+ + H2O (R05051, EC 1.2.1.88). Catalysed by 1-pyrroline-5-carboxylate dehydrogenase: AAT17_05245.
L-erythro-4-Hydroxyglutamate => (4R)-4-Hydroxy-2-oxoglutarate. L-erythro-4-Hydroxyglutamate + 2-Oxoglutarate <=> (4R)-4-Hydroxy-2-oxoglutarate + L-Glutamate (R05052, EC 2.6.1.1). Catalysed by aspartate aminotransferase: AAT17_04205, AAT17_05270.
L-1-Pyrroline-3-hydroxy-5-carboxylate => L-erythro-4-Hydroxyglutamate. L-1-Pyrroline-3-hydroxy-5-carboxylate + NAD+ + 2 H2O <=> L-erythro-4-Hydroxyglutamate + NADH + H+ (R04444, EC 1.2.1.88). Catalysed by 1-pyrroline-5-carboxylate dehydrogenase: AAT17_05245.
L-1-Pyrroline-3-hydroxy-5-carboxylate => L-erythro-4-Hydroxyglutamate. L-1-Pyrroline-3-hydroxy-5-carboxylate + NADP+ + 2 H2O <=> L-erythro-4-Hydroxyglutamate + NADPH + H+ (R04445, EC 1.2.1.88). Catalysed by 1-pyrroline-5-carboxylate dehydrogenase: AAT17_05245.

This pathway is Arginine and proline metabolism - Nonlabens sp. MIC269.
KEGG pathway nom00330
Class: Metabolism > Amino acid metabolism

Modules complete in this genome
Proline degradation, proline => glutamate (M00970)
Proline metabolism (M00972)
